Exchange and demand reactions in Silanimonas lenta DSM 16282
Subsystem of EMBL GEMs Silanimonas lenta DSM 16282, a genome-scale metabolic model of Silanimonas lenta DSM 16282. It holds 110 reactions.

Boundary reactions, extracellular space, both ways: (S)-Propane-1,2-diol; D-Glucose; H2O; H+; 3,4-Dihydroxybenzoate; L-Leucine; 4-Aminobenzoate; 4-Hydroxybenzaldehyde; L-Alanine; 4-Hydroxy-L-threonine; Chloride; 4-Aminobutanoate; Acetaldehyde; Acetate; Phosphate; Adenosine; Ammonium; L-Malate; D-Alanyl-D-alanine; L-Asparagine; L-Cysteine; D-Alanine; Glycine; Maltotriose; D Arabinose; Fe3+; L-Lysine; Ornithine; L-Aspartate; Potassium; Methanol; Butyrate (n-C4:0); Benzoate; Calcium; Citrate; Magnesium; Mn2+; Co2+; Zinc; Succinate; Formate; Cold adapted KDO(2)-lipid (A); CO2; Cu2+; O2; L-Glutamate; Cytidine; Deoxyadenosine; Decanoate (n-C10:0); Deoxycytidine; D-Lactate; D-Serine; Deoxyuridine; Phosphoethanolamine KDO(2)-lipid (A); Ethanolamine; Ethanol; H2; Fe2+; Enterochelin; Fe-enterobactin; D-Fructose; Fumarate; Sn-Glycero-3-phosphocholine; Reduced glutathione; D-Gluconate; D-Glucuronate; D-Glyceraldehyde; Glycine betaine; Glycogen; Glycerol; Oxidized glutathione; Hydrogen peroxide; Guanine; Hydrogen sulfide; 4-Hydroxyphenylacetate; Hypoxanthine; Isobutyrate; L-Isoleucine; Myo-Inositol; KDO(2)-lipid IV(A); L-Lactate; D-Mannose; Undecaprenyl-diphospho-N-acetylmuramoyl-(N-acetylglucosamine)-L-ala-D-glu-meso-2,6-diaminopimeloyl-D-ala-D-ala; NMN; Nitrite; Nitrate; Uridine; Undecaprenyl diphosphate galactose-rhamnose-mannose-abequose-acetyl; Octanoate (n-C8:0); Propionate (n-C3:0); L-Prolinylglycine; Putrescine; Pyridoxine; Sulfate; L-Valine; Spermidine; Urea; Salmochelin-S4-Fe-III; Salmochelin-S4; Sulfur; Thymidine; Toluene; Uracil; Vanillin.
Boundary reactions, cytosol, leaves the system: 2-Octaprenyl-6-hydroxyphenol; 4-Hydroxy-benzyl alcohol; 5'-deoxyribose; Heme O; Lipoate (protein bound); Siroheme.